Glycerophospholipid metabolism in an organism or community that the file does not name
Subsystem of bin21.fa_assembly.RAST.mdl (vicru93/Community-scale-metabolic-modelling-in-AD), a genome-scale metabolic model of an organism or community that the file does not name. It holds 43 reactions and 19 genes.
The model file names no subsystems; reactions are grouped by the subsystem or pathway that their identifiers have in BiGG, VMH, KEGG or MetaCyc, so a group may be only a fragment of its pathway.

reaction | equation | compartment | EC | gene rule | PMID
Glycerophosphodiester phosphodiesterase (Glycerophosphoglycerol) | H2O + Glycerophosphoglycerol -> H+ + Glycerol-3-phosphate + Glycerol | cytosol | 3.1.4.46 | bin21.fa_assembly.RAST.CDS.1218_mRNA and bin21.fa_assembly.RAST.CDS.1218 | -
sn-Glycerol-3-phosphate:NADP+ 2-oxidoreductase | NADP + Glycerol-3-phosphate <-> NADPH + H+ + Glycerone-phosphate | cytosol | 1.1.1.94 | bin21.fa_assembly.RAST.CDS.2224_mRNA and bin21.fa_assembly.RAST.CDS.2224 and bin21.fa_assembly.RAST.CDS.2117 and bin21.fa_assembly.RAST.CDS.2117_mRNA | -
sn-Glycerol-3-phosphate:NAD+ 2-oxidoreductase | NAD + Glycerol-3-phosphate <-> NADH + H+ + Glycerone-phosphate | cytosol | 1.1.1.94, 1.1.1.8 | bin21.fa_assembly.RAST.CDS.2224_mRNA and bin21.fa_assembly.RAST.CDS.2224 and bin21.fa_assembly.RAST.CDS.2117 and bin21.fa_assembly.RAST.CDS.2117_mRNA | -
glycerol-3-phosphate acyltransferase (C18:0) | H+ + Glycerol-3-phosphate + Octadecanoyl-ACP -> ACP + 1-octadecanoyl-sn-glycerol 3-phosphate | cytosol | 2.3.1.15 | bin21.fa_assembly.RAST.CDS.1129 and bin21.fa_assembly.RAST.CDS.1129_mRNA | -
1-octadecanoyl-sn-glycerol 3-phosphate O-acyltransferase (n-C18:0) | 2 H+ + Octadecanoyl-ACP + 1-octadecanoyl-sn-glycerol 3-phosphate -> ACP + 1,2-dioctadecanoyl-sn-glycerol 3-phosphate | cytosol | 2.3.1.51 | bin21.fa_assembly.RAST.CDS.212 | -
CDP-diacylglycerol synthetase (n-C18:0) | CTP + 1,2-dioctadecanoyl-sn-glycerol 3-phosphate -> PPi + H+ + CDP-1,2-dioctadecanoylglycerol | cytosol | 2.7.7.41 | bin21.fa_assembly.RAST.CDS.167_mRNA and bin21.fa_assembly.RAST.CDS.167 | -
Phosphatidylserine syntase (n-C18:0) | L-Serine + CDP-1,2-dioctadecanoylglycerol -> CMP + 2 H+ + phosphatidylserine dioctadecanoyl | cytosol | 2.7.8.8 | bin21.fa_assembly.RAST.CDS.538_mRNA and bin21.fa_assembly.RAST.CDS.538 | -
Phosphatidylserine decarboxylase (n-C18:0) | 2 H+ + phosphatidylserine dioctadecanoyl -> CO2 + phosphatidylethanolamine dioctadecanoyl | cytosol | 4.1.1.65 | bin21.fa_assembly.RAST.CDS.539 and bin21.fa_assembly.RAST.CDS.539_mRNA | -
cardiolipin hydrolase (periplasm, n-C18:0) | 1,2-dioctadecanoyl-sn-glycerol 3-phosphate + Phosphatidylglycerol dioctadecanoyl -> cardiolipin tetraoctadecanoyl + H2O | cytosol | - | - | -
cardiolipin synthase (periplasmic, n-C18:0) | Glycerol + cardiolipin tetraoctadecanoyl -> 2 Phosphatidylglycerol dioctadecanoyl | cytosol | - | - | -
glycerol-3-phosphate acyltransferase (C12:0) | Glycerol-3-phosphate + Dodecanoyl-ACP -> ACP + 1-dodecanoyl-sn-glycerol 3-phosphate | cytosol | 2.3.1.15 | bin21.fa_assembly.RAST.CDS.619 and bin21.fa_assembly.RAST.CDS.1129_mRNA and bin21.fa_assembly.RAST.CDS.619_mRNA and bin21.fa_assembly.RAST.CDS.1129 | -
1-tetradecanoyl-sn-glycerol 3-phosphate O-acyltransferase (n-C12:0) | H+ + Dodecanoyl-ACP + 1-dodecanoyl-sn-glycerol 3-phosphate -> ACP + 1,2-didodecanoyl-sn-glycerol 3-phosphate | cytosol | 2.3.1.51 | bin21.fa_assembly.RAST.CDS.212 | -
CDP-diacylglycerol synthetase (n-C12:0) | CTP + 1,2-didodecanoyl-sn-glycerol 3-phosphate -> PPi + H+ + CDP-1,2-didodecanoylglycerol | cytosol | 2.7.7.41 | bin21.fa_assembly.RAST.CDS.167_mRNA and bin21.fa_assembly.RAST.CDS.167 | -
Phosphatidylserine syntase (n-C12:0) | L-Serine + CDP-1,2-didodecanoylglycerol -> CMP + 2 H+ + phosphatidylserine didodecanoyl | cytosol | 2.7.8.8 | bin21.fa_assembly.RAST.CDS.538_mRNA and bin21.fa_assembly.RAST.CDS.538 | -
Phosphatidylserine decarboxylase (n-C12:0) | 2 H+ + phosphatidylserine didodecanoyl -> CO2 + phosphatidylethanolamine didodecanoyl | cytosol | 4.1.1.65 | bin21.fa_assembly.RAST.CDS.539 and bin21.fa_assembly.RAST.CDS.539_mRNA | -
glycerol-3-phosphate acyltransferase (C14:0) | Glycerol-3-phosphate + Myristoyl-ACP -> ACP + 1-tetradecanoyl-sn-glycerol 3-phosphate | cytosol | 2.3.1.15 | bin21.fa_assembly.RAST.CDS.1129 and bin21.fa_assembly.RAST.CDS.1129_mRNA | -
1-tetradecanoyl-sn-glycerol 3-phosphate O-acyltransferase (n-C14:0) | H+ + Myristoyl-ACP + 1-tetradecanoyl-sn-glycerol 3-phosphate -> ACP + 1,2-ditetradecanoyl-sn-glycerol 3-phosphate | cytosol | 2.3.1.51 | bin21.fa_assembly.RAST.CDS.212 or (bin21.fa_assembly.RAST.CDS.162 and bin21.fa_assembly.RAST.CDS.162_mRNA) | -
CDP-diacylglycerol synthetase (n-C14:0) | CTP + 1,2-ditetradecanoyl-sn-glycerol 3-phosphate -> PPi + H+ + CDP-1,2-ditetradecanoylglycerol | cytosol | 2.7.7.41 | bin21.fa_assembly.RAST.CDS.167_mRNA and bin21.fa_assembly.RAST.CDS.167 | -
Phosphatidylserine syntase (n-C14:0) | L-Serine + CDP-1,2-ditetradecanoylglycerol -> CMP + 2 H+ + phosphatidylserine ditetradecanoyl | cytosol | 2.7.8.8 | bin21.fa_assembly.RAST.CDS.538_mRNA and bin21.fa_assembly.RAST.CDS.538 | -
Phosphatidylserine decarboxylase (n-C14:0) | 2 H+ + phosphatidylserine ditetradecanoyl -> CO2 + phosphatidylethanolamine ditetradecanoyl | cytosol | 4.1.1.65 | bin21.fa_assembly.RAST.CDS.539 and bin21.fa_assembly.RAST.CDS.539_mRNA | -
glycerol-3-phosphate acyltransferase (C18:1) | 2 H+ + Glycerol-3-phosphate + Octadecenoyl-ACP -> ACP + 1-octadec-11-enoyl-sn-glycerol 3-phosphate | cytosol | 2.3.1.15 | bin21.fa_assembly.RAST.CDS.1129 and bin21.fa_assembly.RAST.CDS.1129_mRNA | -
1-octadec-7-enoyl-sn-glycerol 3-phosphate O-acyltransferase (n-C18:1) | H+ + Octadecenoyl-ACP + 1-octadec-11-enoyl-sn-glycerol 3-phosphate -> ACP + 1,2-dioctadec-11-enoyl-sn-glycerol 3-phosphate | cytosol | 2.3.1.51 | bin21.fa_assembly.RAST.CDS.212 or (bin21.fa_assembly.RAST.CDS.162 and bin21.fa_assembly.RAST.CDS.162_mRNA) | -
CDP-diacylglycerol synthetase (n-C18:1) | CTP + 1,2-dioctadec-11-enoyl-sn-glycerol 3-phosphate -> PPi + H+ + CDP-1,2-dioctadec-11-enoylglycerol | cytosol | 2.7.7.41 | bin21.fa_assembly.RAST.CDS.167_mRNA and bin21.fa_assembly.RAST.CDS.167 | -
Phosphatidylserine syntase (n-C18:1) | L-Serine + CDP-1,2-dioctadec-11-enoylglycerol -> CMP + 2 H+ + phosphatidylserine dioctadec-11-enoyl | cytosol | 2.7.8.8 | bin21.fa_assembly.RAST.CDS.538_mRNA and bin21.fa_assembly.RAST.CDS.538 | -
Phosphatidylserine decarboxylase (n-C18:1) | 2 H+ + phosphatidylserine dioctadec-11-enoyl -> CO2 + phosphatidylethanolamine dioctadec-11-enoyl | cytosol | 4.1.1.65 | bin21.fa_assembly.RAST.CDS.539 and bin21.fa_assembly.RAST.CDS.539_mRNA | -
Glycerophosphodiester phosphodiesterase (Glycerophosphoserine) | H2O + Glycerophosphoserine <-> L-Serine + H+ + Glycerol-3-phosphate | cytosol | 3.1.4.46 | bin21.fa_assembly.RAST.CDS.1218_mRNA and bin21.fa_assembly.RAST.CDS.1218 | -
Phosphatidylserine syntase (n-C16:1) | L-Serine + CDP-1,2-dihexadec-9-enoylglycerol -> CMP + 2 H+ + phosphatidylserine dihexadec-9-enoyl | cytosol | 2.7.8.8 | bin21.fa_assembly.RAST.CDS.538_mRNA and bin21.fa_assembly.RAST.CDS.538 | -
Phosphatidylserine decarboxylase (n-C16:1) | 2 H+ + phosphatidylserine dihexadec-9-enoyl -> CO2 + phosphatidylethanolamine dihexadec-9enoyl | cytosol | 4.1.1.65 | bin21.fa_assembly.RAST.CDS.539 and bin21.fa_assembly.RAST.CDS.539_mRNA | -
Phosphatidylserine syntase (n-C14:1) | L-Serine + CDP-1,2-ditetradec-7-enoylglycerol -> CMP + 2 H+ + phosphatidylserine ditetradec-7-enoyl | cytosol | 2.7.8.8 | bin21.fa_assembly.RAST.CDS.538_mRNA and bin21.fa_assembly.RAST.CDS.538 | -
Phosphatidylserine decarboxylase (n-C14:1) | 2 H+ + phosphatidylserine ditetradec-7-enoyl -> CO2 + phosphatidylethanolamine ditetradec-7-enoyl | cytosol | 4.1.1.65 | bin21.fa_assembly.RAST.CDS.539 and bin21.fa_assembly.RAST.CDS.539_mRNA | -
Phosphatidylserine syntase (n-C16:0) | L-Serine + CDP-1,2-dihexadecanoylglycerol -> CMP + 2 H+ + phosphatidylserine dihexadecanoyl | cytosol | 2.7.8.8 | bin21.fa_assembly.RAST.CDS.538_mRNA and bin21.fa_assembly.RAST.CDS.538 | -
Phosphatidylserine decarboxylase (n-C16:0) | 2 H+ + phosphatidylserine dihexadecanoyl -> CO2 + phosphatidylethanolamine dihexadecanoyl | cytosol | 4.1.1.65 | bin21.fa_assembly.RAST.CDS.539 and bin21.fa_assembly.RAST.CDS.539_mRNA | -
glycerol-3-phosphate acyltransferase (C14:1) | 2 H+ + Glycerol-3-phosphate + Tetradecenoyl-ACP -> ACP + 1-tetradec-7-enoyl-sn-glycerol 3-phosphate | cytosol | 2.3.1.15 | (bin21.fa_assembly.RAST.CDS.1129 and bin21.fa_assembly.RAST.CDS.1129_mRNA) or (bin21.fa_assembly.RAST.CDS.619 and bin21.fa_assembly.RAST.CDS.619_mRNA) | -
1-tetradec-7-enoyl-sn-glycerol 3-phosphate O-acyltransferase (n-C14:1) | H+ + Tetradecenoyl-ACP + 1-tetradec-7-enoyl-sn-glycerol 3-phosphate -> ACP + 1,2-ditetradec-7-enoyl-sn-glycerol 3-phosphate | cytosol | 2.3.1.51 | bin21.fa_assembly.RAST.CDS.212 | -
CDP-diacylglycerol synthetase (n-C14:1) | CTP + 1,2-ditetradec-7-enoyl-sn-glycerol 3-phosphate -> PPi + H+ + CDP-1,2-ditetradec-7-enoylglycerol | cytosol | 2.7.7.41 | bin21.fa_assembly.RAST.CDS.167_mRNA and bin21.fa_assembly.RAST.CDS.167 | -
glycerol-3-phosphate acyltransferase (C16:1) | 2 H+ + Glycerol-3-phosphate + Hexadecenoyl-ACP -> ACP + 1-hexadec-9-enoyl-sn-glycerol 3-phosphate | cytosol | 2.3.1.15 | bin21.fa_assembly.RAST.CDS.1129 and bin21.fa_assembly.RAST.CDS.1129_mRNA | -
1-hexadec-7-enoyl-sn-glycerol 3-phosphate O-acyltransferase (n-C16:1) | H+ + Hexadecenoyl-ACP + 1-hexadec-9-enoyl-sn-glycerol 3-phosphate -> ACP + 1,2-dihexadec-9-enoyl-sn-glycerol 3-phosphate | cytosol | 2.3.1.51 | bin21.fa_assembly.RAST.CDS.212 | -
CDP-diacylglycerol synthetase (n-C16:1) | CTP + 1,2-dihexadec-9-enoyl-sn-glycerol 3-phosphate -> PPi + H+ + CDP-1,2-dihexadec-9-enoylglycerol | cytosol | 2.7.7.41 | bin21.fa_assembly.RAST.CDS.167_mRNA and bin21.fa_assembly.RAST.CDS.167 | -
glycerol-3-phosphate acyltransferase (C16:0) | 2 H+ + Glycerol-3-phosphate + Palmitoyl-ACP -> ACP + 1-hexadecanoyl-sn-glycerol 3-phosphate | cytosol | 2.3.1.15 | (bin21.fa_assembly.RAST.CDS.1129 and bin21.fa_assembly.RAST.CDS.1129_mRNA) or (bin21.fa_assembly.RAST.CDS.619 and bin21.fa_assembly.RAST.CDS.619_mRNA) | -
1-hexadecanoyl-sn-glycerol 3-phosphate O-acyltransferase (n-C16:0) | H+ + Palmitoyl-ACP + 1-hexadecanoyl-sn-glycerol 3-phosphate -> ACP + 1,2-dihexadecanoyl-sn-glycerol 3-phosphate | cytosol | 2.3.1.51 | bin21.fa_assembly.RAST.CDS.212 | -
CDP-diacylglycerol synthetase (n-C16:0) | CTP + 1,2-dihexadecanoyl-sn-glycerol 3-phosphate -> PPi + H+ + CDP-1,2-dihexadecanoylglycerol | cytosol | 2.7.7.41 | bin21.fa_assembly.RAST.CDS.167_mRNA and bin21.fa_assembly.RAST.CDS.167 | -
sn-Glycero-3-phosphocholine glycerophosphohydrolase | H2O + Glycerophosphocholine -> H+ + Glycerol-3-phosphate + Choline | cytosol | 3.1.4.2, 3.1.4.46 | bin21.fa_assembly.RAST.CDS.1218_mRNA and bin21.fa_assembly.RAST.CDS.1218 | -
sn-Glycero-3-phosphoethanolamine glycerophosphohydrolase | H2O + Glycerophosphoethanolamine -> H+ + Glycerol-3-phosphate + Aminoethanol | cytosol | 3.1.4.2, 3.1.4.46 | bin21.fa_assembly.RAST.CDS.1218_mRNA and bin21.fa_assembly.RAST.CDS.1218 | -